A KEGG organism pathway
Organism: Bifidobacterium adolescentis BBMN23 (Prokaryotes > Bacteria > Actinomycetota > Bifidobacterium)
Genes are placed on KEGG's reference pathway by orthology. The organism may not use every step.
Only part of this genome's gene assignments is listed here.

[Reactions]
- Propanoyl-CoA => (S)-Methylmalonyl-CoA. ATP + Propanoyl-CoA + HCO3- <=> ADP + Orthophosphate + (S)-Methylmalonyl-CoA (R01859, EC 6.4.1.3). Catalysed by propionyl-CoA carboxylase beta subunit: BBMN23_0283; acetyl-CoA/propionyl-CoA/long-chain acyl-CoA carboxylase, biotin carboxylase, biotin carboxyl carrier protein: BBMN23_0073, BBMN23_0282.
- 2-Phosphoglycolate => Glycolate. 2-Phosphoglycolate + H2O <=> Glycolate + Orthophosphate (R01334, EC 3.1.3.18). Catalysed by phosphoglycolate phosphatase: BBMN23_0949.
- Glycine => L-Serine. 5,10-Methylenetetrahydrofolate + Glycine + H2O <=> Tetrahydrofolate + L-Serine (R00945, EC 2.1.2.1). Catalysed by glycine hydroxymethyltransferase: BBMN23_1028.
- Glycine => Ammonia. Glycine + Tetrahydrofolate + NAD+ <=> 5,10-Methylenetetrahydrofolate + Ammonia + CO2 + NADH + H+ (R01221, EC 1.4.1.27). Catalysed by dihydrolipoyl dehydrogenase: BBMN23_1084; glycine cleavage system H protein: BBMN23_1462.
- Acetyl-CoA + Oxaloacetate <=> Citrate. Citrate + CoA <=> Acetyl-CoA + H2O + Oxaloacetate (R00351, EC 2.3.3.1). Catalysed by citrate synthase: BBMN23_0500.
- Citrate <=> cis-Aconitate. Citrate <=> cis-Aconitate + H2O (R01325, EC 4.2.1.3). Catalysed by aconitate hydratase: BBMN23_1194.
- cis-Aconitate <=> Isocitrate. Isocitrate <=> cis-Aconitate + H2O (R01900, EC 4.2.1.3). Catalysed by aconitate hydratase: BBMN23_1194.
- L-Glutamate => L-Glutamine. ATP + L-Glutamate + Ammonia <=> ADP + Orthophosphate + L-Glutamine (R00253, EC 6.3.1.2). Catalysed by glutamine synthetase: BBMN23_1082, BBMN23_1276.
- D-Glycerate => 2-Phospho-D-glycerate. D-Glycerate + ATP <=> 2-Phospho-D-glycerate + ADP (R08572, EC 2.7.1.165). Catalysed by glycerate 2-kinase: BBMN23_1369.
- Ethylene glycol <=> Glycolaldehyde. Ethylene glycol + NAD+ <=> Glycolaldehyde + NADH + H+ (R01781, EC 1.1.1.77). Catalysed by lactaldehyde reductase: BBMN23_0434.

This pathway is Glyoxylate and dicarboxylate metabolism - Bifidobacterium adolescentis BBMN23.
KEGG pathway bado00630
Class: Metabolism > Carbohydrate metabolism
